Genome-scale model of Yarrowia lipolytica W29 (yhong075-sketch/iyali26_gem): Ubiquinone and other terpenoid-quinone biosynthesis
Organism: Yarrowia lipolytica
9 reactions and 5 genes.

1. nonaprenyl 4-hydroxybenzoate hydroxylase (R39)
   nonaprenyl 4-hydroxybenzoate + 0.5 oxygen → 3-nonaprenyl-4,5-dihydroxybenzoate + H+_p+1  (cytoplasm)

2. 4-hydroxybenzoate formation (R52), EC 3.1.2.23
   H2O + 4-hydroxybenzoyl-CoA + 4 H+_p+1 → CoA + 4-hydroxybenzoate  (mitochondria)

3. 4-hydroxybenzoate nonaprenyltransferase (R407), EC 2.5.1.39
   4-hydroxybenzoate + nonaprenyl diphosphate → diphosphate + nonaprenyl 4-hydroxybenzoate  (mitochondria)
   Genes: YALI1_F08349g

4. SAM:3-nonaprenyl-4,5-dihydroxybenzoate O-methyltransferase (R715), EC 2.1.1.114
   S-adenosyl-L-methionine + 3-nonaprenyl-4,5-dihydroxybenzoate → S-adenosyl-L-homocysteine + 3-nonaprenyl-4-hydroxy-5-methoxybenzoate  (mitochondria)
   Genes: YALI1_B20835g

5. 3-nonaprenyl-4-hydroxy-5-methoxybenzoate decarboxylase (R40)
   H+_p+1 + 3-nonaprenyl-4-hydroxy-5-methoxybenzoate → CO2 + 2-methoxy-6-(all-trans-nonaprenyl)phenol  (mitochondria)
   Genes: COBRAProtein29

6. 2-methoxy-6-(all-trans-nonaprenyl)phenol monooxygenase (R19)
   2-methoxy-6-(all-trans-nonaprenyl)phenol + oxygen → H2O + 2-nonaprenyl-6-methoxy-1,4-benzoquinone  (mitochondria)

7. 2-nonaprenyl-6-methoxy-1,4-benzoquinone methyltransferase (R18), EC 2.1.1.201
   2-nonaprenyl-6-methoxy-1,4-benzoquinone + S-adenosyl-L-methionine → 2-nonaprenyl-3-methyl-6-methoxy-1,4-benzoquinone + S-adenosyl-L-homocysteine  (mitochondria)
   Genes: COBRAProtein27

8. 2-nonaprenyl-3-methyl-6-methoxy-1,4-benzoquinone hydroxylase (R695), EC 1.14.13.253
   NADH + 2-nonaprenyl-3-methyl-6-methoxy-1,4-benzoquinone + oxygen → H2O + NAD + 3-demethylubiquinone-9  (mitochondria)
   Genes: COBRAProtein28

9. 3-demethylubiquinone-9 3-O-methyltransferase (R385), EC 2.1.1.64
   S-adenosyl-L-methionine + 3-demethylubiquinone-9 → ubiquinone-9 + S-adenosyl-L-homocysteine  (mitochondria)
   Genes: YALI1_B20835g